Bacillus anthracis str. Ames (ModelSEED/ProjectNotebooks): D-Alanine metabolism
Organism: Bacillus anthracis str. Ames
3 reactions and 5 genes.
The model file names no subsystems; reactions are grouped by the subsystem or pathway that their identifiers have in BiGG, VMH, KEGG or MetaCyc, so a group may be only a fragment of its pathway.

- L-Alanine ⇌ D-Alanine in the cytosol. L-Alanine racemase (EC 5.1.1.1), encoded by peg_1907 or peg_233.
- 2 D-Alanine + ATP → H+ + Phosphate + ADP + Ala-Ala in the cytosol. D-AlanineD-Alanine ligase (ADP-forming) (EC 6.3.2.4), encoded by peg_2400.
- D-Alanine + 2-Oxoglutarate ⇌ D-Glutamate + Pyruvate in the cytosol. D-Alanine:2-oxoglutarate aminotransferase (EC 2.6.1.21), encoded by peg_5066 or peg_2074.

Genes: peg_2400, peg_5066, peg_2074, peg_1907, peg_233